One subsystem of AGORA2 Klebsiella oxytoca E718, a genome-scale metabolic model of Klebsiella oxytoca E718, version 2.01: 11 reactions and 21 genes.
Reactions are grouped by the subsystem they have in other AGORA2 strains.

1. Alanine glyoxylate aminotransferase (irreversible), EC 2.6.1.44
   L-alanine + glyoxylate → Glycine + Pyruvate  (cytoplasm)
   Genes: A225_RS10895 and A225_RS10895

2. Alanine Racemase, EC 5.1.1.1
   L-alanine ⇌ D-alanine  (cytoplasm)
   Genes: 1191061.3.307.peg or 1191061.3.3588.peg

3. D-alanine--D-alanine ligase (EC 6.3.2.4)
   2 D-alanine + ATP → ADP + D-Alanyl-D-alanine + H+ + phosphate  (cytoplasm)

4. D-Amino acid dehydrogenase, EC 1.4.99.1
   D-alanine + FAD + H2O → FADH2 + Ammonium + Pyruvate  (cytoplasm)
   Genes: A225_RS17620

5. Argininosuccinate Lyase, EC 4.3.2.1
   N(omega)-(L-Arginino)succinate ⇌ L-arginine + Fumarate  (cytoplasm)
   Genes: 1191061.3.118_26.peg or 1191061.3.2340_25.peg

6. Argininosuccinate Synthase, EC 6.3.4.5
   L-aspartate + ATP + L-citrulline → AMP + N(omega)-(L-Arginino)succinate + H+ + Diphosphate  (cytoplasm)
   Genes: 1191061.3.5166_23.peg

7. Asparagine Synthase (Glutamine-Hydrolysing), EC 6.3.5.4
   L-aspartate + ATP + L-glutamine + H2O → AMP + L-asparagine + L-glutamate + H+ + Diphosphate  (cytoplasm)
   Genes: 1191061.3.1668_11.peg

8. L-Asparagine Amidohydrolase / Cyanoamino Acid Metabolism / Nitrogen Metabolism Ec:3.5.1.1 Ec:3.5.1.38
   L-asparagine + H2O → L-aspartate + Ammonium  (cytoplasm)
   Genes: 1191061.3.2404_15.peg or 1191061.3.2449_16.peg

9. asparagine synthetase, EC 6.3.1.1
   L-aspartate + ATP + Ammonium → AMP + L-asparagine + H+ + Diphosphate  (cytoplasm)
   Genes: 1191061.3.5797.peg

10. L-aspartase, EC 4.3.1.1
   L-aspartate → Fumarate + Ammonium  (cytoplasm)
   Genes: A225_RS01940

11. Aspartate Transaminase, EC 2.6.1.1
   2-Oxoglutarate + L-aspartate ⇌ L-glutamate + Oxaloacetate  (cytoplasm)
   Genes: 1191061.3.1300.peg or 1191061.3.172.peg or 1191061.3.1768.peg or 1191061.3.2035.peg or 1191061.3.2095.peg or 1191061.3.2582.peg or 1191061.3.2733.peg or 1191061.3.4512.peg or 1191061.3.657.peg

Genes: A225_RS10895, 1191061.3.307.peg, 1191061.3.3588.peg, 1191061.3.118_26.peg, 1191061.3.2340_25.peg, 1191061.3.5166_23.peg, 1191061.3.1668_11.peg, 1191061.3.5797.peg, A225_RS01940, 1191061.3.1300.peg, 1191061.3.172.peg, 1191061.3.1768.peg, 1191061.3.2035.peg, 1191061.3.2095.peg, 1191061.3.2582.peg, 1191061.3.2733.peg, 1191061.3.4512.peg, 1191061.3.657.peg, A225_RS17620, 1191061.3.2404_15.peg, 1191061.3.2449_16.peg

Subsystem: Alanine and aspartate metabolism